blankName (saracardoso/Metabolic_Models): Xenobiotics metabolism
Organism: Homo sapiens
122 reactions and 98 genes.

- benzo[a]pyrene + H+ + NADPH + O2 => benzo[a]pyrene-9,10-oxide + H2O + NADP+ in the cytosol. MAR06992 (EC 1.14.14.1), encoded by CYP3A43 or CYP3A5 or CYP2C18 or CYP1B1 or CYP2C9 or CYP2C8 or CYP1A1 or CYP3A4 or CYP3A7 or CYP2C19 or CYP3A7-CYP3A51P. Closed in the default model.
- benzo[a]pyrene-9,10-oxide => 9-hydroxybenzo[a]pyrene in the cytosol. MAR06997, no gene assigned. Closed in the default model.
- 9-hydroxybenzo[a]pyrene + H+ + NADPH + O2 => 9-hydroxybenzo[a]pyrene-4,5-oxide + H2O + NADP+ in the cytosol. MAR07000 (EC 1.14.14.1), encoded by CYP3A43 or CYP3A5 or CYP2C18 or CYP1B1 or CYP2C9 or CYP2C8 or CYP1A1 or CYP3A4 or CYP3A7 or CYP2C19 or CYP3A7-CYP3A51P. Closed in the default model.
- benzo[a]pyrene + H+ + NADPH + O2 => benzo[a]pyrene-7,8-oxide + H2O + NADP+ in the cytosol. MAR06993 (EC 1.14.14.1), encoded by CYP3A43 or CYP3A5 or CYP2C18 or CYP1B1 or CYP2C9 or CYP2C8 or CYP1A1 or CYP3A4 or CYP3A7 or CYP2C19 or CYP3A7-CYP3A51P. Closed in the default model.
- benzo[a]pyrene-7,8-oxide + H2O => benzo[a]pyrene-7,8-diol in the cytosol. MAR06996 (EC 3.3.2.9), encoded by EPHX1. Closed in the default model.
- benzo[a]pyrene-7,8-diol + GSH + H+ => 7,8-dihydro-7-hydroxy-8-S-glutathionyl-benzo[a]pyrene + H2O in the cytosol. MAR06998 (EC 2.5.1.18), encoded by MGST1 or GSTO2 or GSTP1 or MGST2 or GSTT2 or GSTM1 or GSTM5 or GSTM3 or MGST3 or GSTO1 or GSTM4 or GSTA4 or GSTA3 or GSTA5 or GSTK1 or GSTM2 or GSTA1 or GSTA2. Closed in the default model.
- benzo[a]pyrene-7,8-diol + H+ + NADPH + O2 => benzo[a]pyrene-7,8-dihydrodiol-9,10-oxide + H2O + NADP+ in the cytosol. MAR06999 (EC 1.14.14.1), encoded by CYP3A43 or CYP3A5 or CYP2C18 or CYP1B1 or CYP2C9 or CYP2C8 or CYP1A1 or CYP3A4 or CYP3A7 or CYP2C19 or CYP3A7-CYP3A51P. Closed in the default model.
- benzo[a]pyrene + H+ + NADPH + O2 => benzo[a]pyrene-4,5-oxide + H2O + NADP+ in the cytosol. MAR06994 (EC 1.14.14.1), encoded by CYP3A43 or CYP3A5 or CYP2C18 or CYP1B1 or CYP2C9 or CYP2C8 or CYP1A1 or CYP3A4 or CYP3A7 or CYP2C19 or CYP3A7-CYP3A51P. Closed in the default model.
- 4,5-dihydro-4-hydroxy-5-S-glutathionyl-benzo[a]pyrene => benzo[a]pyrene-4,5-oxide + GSH + H+ in the cytosol. MAR06995 (EC 2.5.1.18), encoded by MGST1 or GSTO2 or GSTP1 or MGST2 or GSTT2 or GSTM1 or GSTM5 or GSTM3 or MGST3 or GSTO1 or GSTM4 or GSTA4 or GSTA3 or GSTA5 or GSTK1 or GSTM2 or GSTA1 or GSTA2. Closed in the default model.
- (1R,2S)-naphthalene 1,2-oxide + GSH => (1R)-hydroxy-(2R)-glutathionyl-1,2-dihydronaphthalene + H+ in the cytosol. MAR07003 (EC 2.5.1.18), encoded by MGST1 or GSTO2 or GSTP1 or MGST2 or GSTT2 or GSTM1 or GSTM5 or GSTM3 or MGST3 or GSTO1 or GSTM4 or GSTA4 or GSTA3 or GSTA5 or GSTK1 or GSTM2 or GSTA1 or GSTA2. Closed in the default model.
- (1S,2R)-naphthalene 1,2-oxide + GSH => (1S)-hydroxy-(2S)-glutathionyl-1,2-dihydronaphthalene + H+ in the cytosol. MAR07013 (EC 2.5.1.18), encoded by MGST1 or GSTO2 or GSTP1 or MGST2 or GSTT2 or GSTM1 or GSTM5 or GSTM3 or MGST3 or GSTO1 or GSTM4 or GSTA4 or GSTA3 or GSTA5 or GSTK1 or GSTM2 or GSTA1 or GSTA2. Closed in the default model.
- aflatoxin B1-exo-8,9-epoxide + GSH + H+ => aflatoxin B1-exo-8,9-epoxide-GSH in the cytosol. MAR07022 (EC 2.5.1.18), encoded by MGST1 or GSTO2 or GSTP1 or MGST2 or GSTT2 or GSTM1 or GSTM5 or GSTM3 or MGST3 or GSTO1 or GSTM4 or GSTA4 or GSTA3 or GSTA5 or GSTK1 or GSTM2 or GSTA1 or GSTA2. Closed in the default model.
- GSH + trichloroethene => hydrochloride + S-(1,2-dichlorovinyl)glutathione in the cytosol. MAR07029 (EC 2.5.1.18), encoded by MGST1 or GSTO2 or GSTP1 or MGST2 or GSTT2 or GSTM1 or GSTM5 or GSTM3 or MGST3 or GSTO1 or GSTM4 or GSTA4 or GSTA3 or GSTA5 or GSTK1 or GSTM2 or GSTA1 or GSTA2. Closed in the default model.
- bromobenzene-3,4-oxide + GSH + H+ => 3,4-dihydro-3-hydroxy-4-S-glutathionyl bromobenzene in the cytosol. MAR07041 (EC 2.5.1.18), encoded by MGST1 or GSTO2 or GSTP1 or MGST2 or GSTT2 or GSTM1 or GSTM5 or GSTM3 or MGST3 or GSTO1 or GSTM4 or GSTA4 or GSTA3 or GSTA5 or GSTK1 or GSTM2 or GSTA1 or GSTA2. Closed in the default model.
- bromobenzene-2,3-oxide + GSH + H+ => 2,3-dihydro-2-S-glutathionyl-3-hydroxy bromobenzene in the cytosol. MAR07050 (EC 2.5.1.18), encoded by MGST1 or GSTO2 or GSTP1 or MGST2 or GSTT2 or GSTM1 or GSTM5 or GSTM3 or MGST3 or GSTO1 or GSTM4 or GSTA4 or GSTA3 or GSTA5 or GSTK1 or GSTM2 or GSTA1 or GSTA2. Closed in the default model.
- 1-nitronaphthalene-5,6-oxide + GSH + H+ => 1-nitro-5-hydroxy-6-glutathionyl-5,6-dihydronaphthalene in the cytosol. MAR07079 (EC 2.5.1.18), encoded by MGST1 or GSTO2 or GSTP1 or MGST2 or GSTT2 or GSTM1 or GSTM5 or GSTM3 or MGST3 or GSTO1 or GSTM4 or GSTA4 or GSTA3 or GSTA5 or GSTK1 or GSTM2 or GSTA1 or GSTA2. Closed in the default model.
- 1-nitronaphthalene-5,6-oxide + GSH + H+ => 1-nitro-5-glutathionyl-6-hydroxy-5,6-dihydronaphthalene in the cytosol. MAR07080 (EC 2.5.1.18), encoded by MGST1 or GSTO2 or GSTP1 or MGST2 or GSTT2 or GSTM1 or GSTM5 or GSTM3 or MGST3 or GSTO1 or GSTM4 or GSTA4 or GSTA3 or GSTA5 or GSTK1 or GSTM2 or GSTA1 or GSTA2. Closed in the default model.
- 1-nitronaphthalene-7,8-oxide + GSH + H+ => 1-nitro-7-hydroxy-8-glutathionyl-7,8-dihydronaphthalene in the cytosol. MAR07083 (EC 2.5.1.18), encoded by MGST1 or GSTO2 or GSTP1 or MGST2 or GSTT2 or GSTM1 or GSTM5 or GSTM3 or MGST3 or GSTO1 or GSTM4 or GSTA4 or GSTA3 or GSTA5 or GSTK1 or GSTM2 or GSTA1 or GSTA2. Closed in the default model.
- 1-nitronaphthalene-7,8-oxide + GSH + H+ => 1-nitro-7-glutathionyl-8-hydroxy-7,8-dihydronaphthalene in the cytosol. MAR07084 (EC 2.5.1.18), encoded by MGST1 or GSTO2 or GSTP1 or MGST2 or GSTT2 or GSTM1 or GSTM5 or GSTM3 or MGST3 or GSTO1 or GSTM4 or GSTA4 or GSTA3 or GSTA5 or GSTK1 or GSTM2 or GSTA1 or GSTA2. Closed in the default model.
- 2,2-dichloroacetaldehyde + GSH + H+ => S-(2,2-dichloro-1-hydroxy)ethyl glutathione in the cytosol. MAR07089 (EC 2.5.1.18), encoded by MGST1 or GSTO2 or GSTP1 or MGST2 or GSTT2 or GSTM1 or GSTM5 or GSTM3 or MGST3 or GSTO1 or GSTM4 or GSTA4 or GSTA3 or GSTA5 or GSTK1 or GSTM2 or GSTA1 or GSTA2. Closed in the default model.
- 2-bromoacetaldehyde + GSH => 2 H+ + hydrobromic acid + S-(formylmethyl)glutathione in the cytosol. MAR07100 (EC 2.5.1.18), encoded by MGST1 or GSTO2 or GSTP1 or MGST2 or GSTT2 or GSTM1 or GSTM5 or GSTM3 or MGST3 or GSTO1 or GSTM4 or GSTA4 or GSTA3 or GSTA5 or GSTK1 or GSTM2 or GSTA1 or GSTA2. Closed in the default model.
- 3 H+ + S-(formylmethyl)glutathione => S-(2-hydroxyethyl)glutathione in the cytosol. MAR07106, no gene assigned. Closed in the default model.
- 1,2-dibromoethane + GSH => glutathione episulfonium ion + 2 H+ + 2 hydrobromic acid in the cytosol. MAR07103, encoded by MGST1 or GSTO2 or GSTP1 or MGST2 or GSTT2 or GSTT2B or GSTM1 or GSTM5 or GSTM3 or MGST3 or GSTO1 or GSTM4 or GSTA4 or GSTA3 or GSTA5 or GSTK1 or GSTM2 or GSTA1 or GSTA2. Closed in the default model.
- glutathione episulfonium ion + H2O => S-(2-hydroxyethyl)glutathione in the cytosol. MAR07104, no gene assigned. Closed in the default model.
- H+ + NADPH + naphthalene + O2 => (1R,2S)-naphthalene 1,2-oxide + H2O + NADP+ in the cytosol. MAR07001 (EC 1.14.14.1), encoded by CYP3A43 or CYP3A5 or CYP2C18 or CYP1B1 or CYP2C9 or CYP2C8 or CYP1A1 or CYP3A4 or CYP3A7 or CYP2C19 or CYP3A7-CYP3A51P. Closed in the default model.
- (1R,2S)-naphthalene 1,2-oxide + H2O => 1,2-dihydronaphthalene-1,2-diol in the cytosol. MAR07004 (EC 3.3.2.9), encoded by EPHX1. Closed in the default model.
- 1,2-dihydronaphthalene-1,2-diol + NADP+ => H+ + NADPH + naphthalene-1,2-diol in the cytosol. MAR07005 (EC 1.3.1.20), encoded by DHDH or AKR1C2 or AKR1C1 or AKR1C3 or AKR1C4. Closed in the default model.
- naphthalene-1,2-diol => 1,2-naphthoquinone + 2 H+ in the cytosol. MAR07006, no gene assigned. Closed in the default model.
- 1,2-dihydronaphthalene-1,2-diol + H+ + NADPH + O2 => 1,2-dihydroxy-3,4-epoxy-1,2,3,4-tetrahydronaphthalene + H2O + NADP+ in the cytosol. MAR07007, no gene assigned. Closed in the default model.
- (1R,2S)-naphthalene 1,2-oxide => 1-naphthol in the cytosol. MAR07008, no gene assigned. Closed in the default model.
- 1-naphthol + H+ + NADPH + O2 => 1,4-dihydroxynaphthalene + H2O + NADP+ in the cytosol. MAR07009, no gene assigned. Closed in the default model.
- 1,4-dihydroxynaphthalene => 1,4-naphthoquinone + 2 H+ in the cytosol. MAR07010, no gene assigned. Closed in the default model.
- (1R,2S)-naphthalene 1,2-oxide => 2-naphthol in the cytosol. MAR07011, no gene assigned. Closed in the default model.
- 2-naphthol + H+ + NADPH + O2 => H2O + NADP+ + naphthalene-1,2-diol in the cytosol. MAR07012, no gene assigned. Closed in the default model.
- H+ + NADPH + naphthalene + O2 => (1S,2R)-naphthalene 1,2-oxide + H2O + NADP+ in the cytosol. MAR07002 (EC 1.14.14.1), encoded by CYP3A43 or CYP3A5 or CYP2C18 or CYP1B1 or CYP2C9 or CYP2C8 or CYP1A1 or CYP3A4 or CYP3A7 or CYP2C19 or CYP3A7-CYP3A51P. Closed in the default model.
- (1S,2R)-naphthalene 1,2-oxide + H2O => 1,2-dihydronaphthalene-1,2-diol in the cytosol. MAR07014 (EC 3.3.2.9), encoded by EPHX1. Closed in the default model.
- (1S,2R)-naphthalene 1,2-oxide => 1-naphthol in the cytosol. MAR07015, no gene assigned. Closed in the default model.
- (1S,2R)-naphthalene 1,2-oxide => 2-naphthol in the cytosol. MAR07016, no gene assigned. Closed in the default model.
- aflatoxin B1 + H+ + NADPH + O2 => aflatoxin Q1 + H2O + NADP+ in the cytosol. MAR07017 (EC 1.14.14.1), encoded by CYP3A43 or CYP3A5 or CYP2C18 or CYP1B1 or CYP2C9 or CYP2C8 or CYP1A1 or CYP3A4 or CYP3A7 or CYP2C19. Closed in the default model.
- aflatoxin B1 + H+ + NADPH + O2 => aflatoxin M1 + H2O + NADP+ in the cytosol. MAR07018 (EC 1.14.14.1), encoded by CYP1A2. Closed in the default model.
- aflatoxin M1 + H+ + NADPH + O2 => aflatoxin M1-8,9-epoxide + H2O + NADP+ in the cytosol. MAR07019 (EC 1.14.14.1), encoded by CYP3A43 or CYP3A5 or CYP2C18 or CYP1B1 or CYP2C9 or CYP2C8 or CYP1A1 or CYP3A4 or CYP3A7 or CYP2C19. Closed in the default model.
- aflatoxin B1 + H+ + NADPH + O2 => aflatoxin B1-endo-8,9-epoxide + H2O + NADP+ in the cytosol. MAR07020 (EC 1.14.14.1), encoded by CYP1A2. Closed in the default model.
- aflatoxin B1 + H+ + NADPH + O2 => aflatoxin B1-exo-8,9-epoxide + H2O + NADP+ in the cytosol. MAR07021 (EC 1.14.14.1), encoded by CYP3A43 or CYP3A5 or CYP2C18 or CYP1B1 or CYP2C9 or CYP2C8 or CYP1A1 or CYP3A4 or CYP3A7 or CYP2C19 or CYP3A7-CYP3A51P. Closed in the default model.
- aflatoxin B1-exo-8,9-epoxide + H2O => aflatoxin B1 diol in the cytosol. MAR07023 (EC 3.3.2.9), encoded by EPHX1. Closed in the default model.
- aflatoxin B1 diol => aflatoxin B1 dialdehyde + H+ in the cytosol. MAR07024, no gene assigned. Closed in the default model.
- aflatoxin B1 dialdehyde + 2 H+ => 1,2,3,4-tetrahydro-alpha,7-dihydroxy-beta-(hydroxymethyl)-9-methoxy-3,4-dioxocyclopenta[c][1]benzopyran-6-propanal in the cytosol. MAR07025 (EC 1.1.1.11), encoded by AKR7A2 or AKR7A3. Closed in the default model.
- 1,2,3,4-tetrahydro-alpha,7-dihydroxy-beta-(hydroxymethyl)-9-methoxy-3,4-dioxocyclopenta[c][1]benzopyran-6-propanal + 3 H+ => 6-[2,3-dihydroxy-1-(hydroxymethyl)propyl]-1,2-dihydro-7-hydroxy-9-methoxy-cyclopenta[c][1]benzopyran-3,4-dione in the cytosol. MAR07026 (EC 1.1.1.11), encoded by AKR7A2 or AKR7A3. Closed in the default model.
- aflatoxin B1 dialdehyde + 2 H+ => alpha-(1,2-dihydroxyethyl)-1,2,3,4-tetrahydro-7-hydroxy-9-methoxy-3,4-dioxocyclopenta[c][1]benzopyran-6-acetaldehyde in the cytosol. MAR07027 (EC 1.1.1.11), encoded by AKR7A2 or AKR7A3. Closed in the default model.
- alpha-(1,2-dihydroxyethyl)-1,2,3,4-tetrahydro-7-hydroxy-9-methoxy-3,4-dioxocyclopenta[c][1]benzopyran-6-acetaldehyde + 3 H+ => 6-[2,3-dihydroxy-1-(hydroxymethyl)propyl]-1,2-dihydro-7-hydroxy-9-methoxy-cyclopenta[c][1]benzopyran-3,4-dione in the cytosol. MAR07028 (EC 1.1.1.11), encoded by AKR7A2 or AKR7A3. Closed in the default model.
- H+ + NADPH + O2 + trichloroethene => H2O + NADP+ + TAG epoxide in the cytosol. MAR07030 (EC 1.14.14.1), encoded by CYP3A43 or CYP3A5 or CYP2C18 or CYP1B1 or CYP2C9 or CYP2C8 or CYP1A1 or CYP3A4 or CYP3A7 or CYP2C19 or CYP3A7-CYP3A51P. Closed in the default model.
- TAG epoxide => dichloroacetyl chloride in the cytosol. MAR07031, no gene assigned. Closed in the default model.
- dichloroacetyl chloride + 2 NADPH + O2 => chloride + dichloroacetate + H2O + 2 NADP+ in the cytosol. MAR07032, no gene assigned. Closed in the default model.
- H+ + NADPH + O2 + trichloroethene => chloral + H2O + NADP+ in the cytosol. MAR07033 (EC 1.14.14.1), encoded by CYP3A43 or CYP3A5 or CYP2C18 or CYP1B1 or CYP2C9 or CYP2C8 or CYP1A1 or CYP3A4 or CYP3A7 or CYP2C19 or CYP3A7-CYP3A51P. Closed in the default model.
- chloral + H2O => chloral hydrate in the cytosol. MAR07034, no gene assigned. Closed in the default model.
- chloral hydrate + NAD+ => 2 H+ + NADH + trichloroacetate in the cytosol. MAR07035 (EC 1.2.1.5), encoded by ALDH3B1 or ALDH3A1 or ALDH3B2 or ALDH1A3. Closed in the default model.
- NADPH + trichloroacetate => chloride + dichloroacetate + NADP+ in the cytosol. MAR07037, no gene assigned. Closed in the default model.
- chloral hydrate + H+ + NADH => H2O + NAD+ + trichloroethanol in the cytosol. MAR07038 (EC 1.1.1.1), encoded by ADHFE1 or ADH6 or ADH1A or ADH7 or ADH1B or ADH5 or ADH4 or ADH1C. Closed in the default model.
- H+ + 2 NADPH + 2 O2 + trichloroethanol => 3 H2O + 2 NADP+ + trichloroacetate in the cytosol. MAR07036 (EC 1.14.14.1), encoded by CYP3A43 or CYP3A5 or CYP2C18 or CYP1B1 or CYP2C9 or CYP2C8 or CYP1A1 or CYP3A4 or CYP3A7 or CYP2C19 or CYP3A7-CYP3A51P. Closed in the default model.
- trichloroethanol + UDP-glucuronate => H+ + trichloroethanol glucuronide + UDP in the cytosol. MAR07039 (EC 2.4.1.17), encoded by UGT2B10 or UGT2A3 or UGT2B28 or UGT3A1 or UGT2B4 or UGT1A6 or UGT3A2 or UGT2B7 or UGT2A1 or UGT2B15 or UGT2B17 or UGT2B11 or UGT1A5 or UGT1A9 or UGT1A1 or UGT1A8 or UGT1A10 or UGT1A3 or UGT1A7 or UGT1A4. Closed in the default model.
- bromobenzene + H+ + NADPH + O2 => bromobenzene-3,4-oxide + H2O + NADP+ in the cytosol. MAR07040 (EC 1.14.14.1), encoded by CYP3A43 or CYP3A5 or CYP2C18 or CYP1B1 or CYP2C9 or CYP2C8 or CYP1A1 or CYP3A4 or CYP3A7 or CYP2C19 or CYP3A7-CYP3A51P. Closed in the default model.
- bromobenzene-3,4-oxide + H2O => bromobenzene-3,4-dihydrodiol in the cytosol. MAR07042 (EC 3.3.2.9), encoded by EPHX1. Closed in the default model.
- bromobenzene-3,4-dihydrodiol => 4-bromocatechol + 2 H+ in the cytosol. MAR07047, no gene assigned. Closed in the default model.
- 4-bromocatechol => 4-bromo-3,5-cyclohexadiene-1,2-dione + 2 H+ in the cytosol. MAR07046, no gene assigned. Closed in the default model.
- bromobenzene-3,4-oxide => 4-bromophenol in the cytosol. MAR07043, no gene assigned. Closed in the default model.
- 4-bromophenol + H+ + NADPH + O2 => 4-bromophenol-2,3-epoxide + H2O + NADP+ in the cytosol. MAR07044 (EC 1.14.14.1), encoded by CYP2E1. Closed in the default model.
- 4-bromophenol-2,3-epoxide => 4-bromocatechol in the cytosol. MAR07045, no gene assigned. Closed in the default model.
- bromobenzene + H+ + NADPH + O2 => bromobenzene-2,3-oxide + H2O + NADP+ in the cytosol. MAR07048 (EC 1.14.14.1), encoded by CYP3A43 or CYP3A5 or CYP2C18 or CYP1B1 or CYP2C9 or CYP2C8 or CYP1A1 or CYP3A4 or CYP3A7 or CYP2C19 or CYP3A7-CYP3A51P. Closed in the default model.
- 2-bromophenol => bromobenzene-2,3-oxide in the cytosol. MAR07049, no gene assigned. Closed in the default model.
- 7,12-dimethylbenz[a]anthracene + H+ + NADPH + O2 => 1a,11b-dihydro-4,9-dimethylbenz[a]anthra[3,4-b]oxirene + H2O + NADP+ in the cytosol. MAR07052 (EC 1.14.14.1), encoded by CYP1B1. Closed in the default model.
- 1a,11b-dihydro-4,9-dimethylbenz[a]anthra[3,4-b]oxirene + H2O => trans-3,4-dihydro-3,4-dihydroxy-7,12-dimethylbenz[a]anthracene in the cytosol. MAR07055 (EC 3.3.2.9), encoded by EPHX1. Closed in the default model.
- H+ + NADPH + O2 + trans-3,4-dihydro-3,4-dihydroxy-7,12-dimethylbenz[a]anthracene => (1aalpha,2beta,3alpha,11calpha)-1a,2,3,11c-tetrahydro-6,11-dimethylbenzo[6,7]phenanthro[3,4-b]oxirene-2,3-diol + H2O + NADP+ in the cytosol. MAR07056 (EC 1.14.14.1), encoded by CYP3A43 or CYP3A5 or CYP2C18 or CYP1B1 or CYP2C9 or CYP2C8 or CYP1A1 or CYP3A4 or CYP3A7 or CYP2C19 or CYP3A7-CYP3A51P. Closed in the default model.
- 7,12-dimethylbenz[a]anthracene + H+ + NADPH + O2 => 7-hydroxymethyl-12-methylbenz[a]anthracene + H2O + NADP+ in the cytosol. MAR07053 (EC 1.14.14.1), encoded by CYP3A43 or CYP3A5 or CYP2C18 or CYP1B1 or CYP2C9 or CYP2C8 or CYP1A1 or CYP3A4 or CYP3A7 or CYP2C19. Closed in the default model.
- 7-hydroxymethyl-12-methylbenz[a]anthracene + PAPS => 7-hydroxymethyl-12-methylbenz[a]anthracene sulfate + PAP in the cytosol. MAR07057 (EC 2.8.2.14), encoded by SULT2A1. Closed in the default model.
- 7,12-dimethylbenz[a]anthracene + H+ + NADPH + O2 => 7,12-dimethylbenz[a]anthracene 5,6-oxide + H2O + NADP+ in the cytosol. MAR07054 (EC 1.14.14.1), encoded by CYP3A43 or CYP3A5 or CYP2C18 or CYP1B1 or CYP2C9 or CYP2C8 or CYP1A1 or CYP3A4 or CYP3A7 or CYP2C19 or CYP3A7-CYP3A51P. Closed in the default model.
- 7,12-dimethylbenz[a]anthracene 5,6-oxide + H2O => trans-5,6-dihydro-5,6-dihydroxy-7,12-dimethylbenz[a]anthracene in the cytosol. MAR07058 (EC 3.3.2.9), encoded by EPHX1. Closed in the default model.
- 4-(n-nitrosomethylamino)-1-(3-pyridyl)-1-butanone + H+ + NADPH => 4-(methylnitrosamino)-1-(3-pyridyl)-1-butanol + NADP+ in the cytosol. MAR07059 (EC 1.1.1.146, 1.1.1.184, 1.3.1.20), encoded by DHDH or HSD11B1 or AKR1C2 or CBR1 or CBR3 or AKR1C1 or AKR1C3 or AKR1C4. Closed in the default model.
- 4-(methylnitrosamino)-1-(3-pyridyl)-1-butanol + H+ + NADPH + O2 => 1-(methylnitrosoamino)-4-(3-pyridinyl)-1,4-butanediol + H2O + NADP+ in the cytosol. MAR07063, encoded by CYP2A13. Closed in the default model.
- 1-(methylnitrosoamino)-4-(3-pyridinyl)-1,4-butanediol => 5-(3-pyridyl)-2-hydroxytetrahydrofuran + N-nitrosomethanamine in the cytosol. MAR07073, no gene assigned. Closed in the default model.
- 5-(3-pyridyl)-2-hydroxytetrahydrofuran + NADPH + O2 => gamma-hydroxy-3-pyridinebutanoate + H2O + NADP+ in the cytosol. MAR07074, no gene assigned. Closed in the default model.
- 4-(methylnitrosamino)-1-(3-pyridyl)-1-butanol + H+ + NADPH + O2 => alpha-[3-[(hydroxymethyl)nitrosoamino]propyl]-3-pyridinemethanol + H2O + NADP+ in the cytosol. MAR07064, encoded by CYP2A13. Closed in the default model.
- alpha-[3-[(hydroxymethyl)nitrosoamino]propyl]-3-pyridinemethanol => alpha-[3-(nitrosoamino)propyl]-3-pyridinemethanol + formaldehyde in the cytosol. MAR07077, no gene assigned. Closed in the default model.
- alpha-[3-(nitrosoamino)propyl]-3-pyridinemethanol => 1-(3-pyridinyl)-1,4-butanediol + nitrogen in the cytosol. MAR07075, no gene assigned. Closed in the default model.
- 1-(3-pyridinyl)-1,4-butanediol + NADPH + O2 => gamma-hydroxy-3-pyridinebutanoate + 2 H+ + H2O + NADP+ in the cytosol. MAR07076, no gene assigned. Closed in the default model.
- 4-(methylnitrosamino)-1-(3-pyridyl)-1-butanol + UDP-glucuronate => 4-(methylnitrosamino)-1-(3-pyridyl)-1-butanol glucuronide + UDP in the cytosol. MAR07065 (EC 2.4.1.17), encoded by UGT2B10 or UGT2A3 or UGT2B28 or UGT3A1 or UGT2B4 or UGT1A6 or UGT3A2 or UGT2B7 or UGT2A1 or UGT2B15 or UGT2B17 or UGT2B11 or UGT1A5 or UGT1A9 or UGT1A1 or UGT1A8 or UGT1A10 or UGT1A3 or UGT1A7 or UGT1A4. Closed in the default model.
- 4-(methylnitrosamino)-1-(3-pyridyl)-1-butanol + UDP-glucuronate => NNAL-N-glucuronide + UDP in the cytosol. MAR07066 (EC 2.4.1.17), encoded by UGT2B10 or UGT2A3 or UGT2B28 or UGT3A1 or UGT2B4 or UGT1A6 or UGT3A2 or UGT2B7 or UGT2A1 or UGT2B15 or UGT2B17 or UGT2B11 or UGT1A5 or UGT1A9 or UGT1A1 or UGT1A8 or UGT1A10 or UGT1A3 or UGT1A7 or UGT1A4. Closed in the default model.
- 4-(methylnitrosamino)-1-(3-pyridyl)-1-butanol + H+ + NADPH + O2 => 4-(methylnitrosamino)-1-(3-pyridyl-N-oxide)-1-butanol + H2O + NADP+ in the cytosol. MAR07067, no gene assigned. Closed in the default model.
- 4-(n-nitrosomethylamino)-1-(3-pyridyl)-1-butanone + H+ + NADPH + O2 => 4-[(hydroxymethyl)nitrosoamino]-1-(3-pyridinyl)-1-butanone + H2O + NADP+ in the cytosol. MAR07060 (EC 1.14.14.1), encoded by CYP3A43 or CYP3A5 or CYP2C18 or CYP1B1 or CYP2C9 or CYP2C8 or CYP1A1 or CYP3A4 or CYP3A7 or CYP2C19 or CYP3A7-CYP3A51P. Closed in the default model.
- 4-[(hydroxymethyl)nitrosoamino]-1-(3-pyridinyl)-1-butanone => 4-(nitrosoamino)-1-(3-pyridinyl)-1-butanone + formaldehyde in the cytosol. MAR07068, no gene assigned. Closed in the default model.
- 4-(nitrosoamino)-1-(3-pyridinyl)-1-butanone => 4-hydroxy-1-(3-pyridinyl)-1-butanone + nitrogen in the cytosol. MAR07069, no gene assigned. Closed in the default model.
- 4-hydroxy-1-(3-pyridinyl)-1-butanone + NADPH + O2 => 3-succinoylpyridine + H+ + H2O + NADP+ in the cytosol. MAR07070, no gene assigned. Closed in the default model.
- 4-(n-nitrosomethylamino)-1-(3-pyridyl)-1-butanone + H+ + NADPH + O2 => 4-hydroxy-4-(methylnitrosoamino)-1-(3-pyridinyl)-1-butanone + H2O + NADP+ in the cytosol. MAR07061 (EC 1.14.14.1), encoded by CYP2D6 or CYP2E1 or CYP2A13 or CYP2A7 or CYP2A6. Closed in the default model.
- 4-hydroxy-4-(methylnitrosoamino)-1-(3-pyridinyl)-1-butanone => 4-oxo-1-(3-pyridyl)-1-butanone + N-nitrosomethanamine in the cytosol. MAR07071, no gene assigned. Closed in the default model.
- 4-oxo-1-(3-pyridyl)-1-butanone + H+ + NADPH + O2 => 3-succinoylpyridine + H2O + NADP+ in the cytosol. MAR07072, no gene assigned. Closed in the default model.
- 4-(n-nitrosomethylamino)-1-(3-pyridyl)-1-butanone + H+ + NADPH + O2 => 4-(methylnitrosamino)-1-(1-oxido-3-pyridinyl)-1-butanone + H2O + NADP+ in the cytosol. MAR07062, no gene assigned.
- 1-nitronaphthalene + 2 H+ + NADPH + O2 => 1-nitronaphthalene-5,6-oxide + H2O + NADP+ in the cytosol. MAR07078 (EC 1.14.14.1), encoded by CYP3A43 or CYP3A5 or CYP2C18 or CYP1B1 or CYP2C9 or CYP2C8 or CYP1A1 or CYP3A4 or CYP3A7 or CYP2C19 or CYP3A7-CYP3A51P. Closed in the default model.
- 1-nitronaphthalene-5,6-oxide + H2O => 1-nitro-5,6-dihydroxy-dihydronaphthalene in the cytosol. MAR07081 (EC 3.3.2.9), encoded by EPHX1. Closed in the default model.
- 1-nitronaphthalene + 2 H+ + NADPH + O2 => 1-nitronaphthalene-7,8-oxide + H2O + NADP+ in the cytosol. MAR07082 (EC 1.14.14.1), encoded by CYP3A43 or CYP3A5 or CYP2C18 or CYP1B1 or CYP2C9 or CYP2C8 or CYP1A1 or CYP3A4 or CYP3A7 or CYP2C19 or CYP3A7-CYP3A51P. Closed in the default model.
- 1-nitronaphthalene + 3 H+ => 1-nitrosonaphthalene + H2O in the cytosol. MAR07085, no gene assigned. Closed in the default model.
- 1-nitrosonaphthalene + 2 H+ => N-hydroxy-1-aminonaphthalene in the cytosol. MAR07086, no gene assigned. Closed in the default model.
- 2 H+ + N-hydroxy-1-aminonaphthalene => 1-naphthylamine + H2O in the cytosol. MAR07087, no gene assigned. Closed in the default model.
- 1,1-dichloroethylene + H+ + NADPH + O2 => 2,2-dichloroacetaldehyde + H2O + NADP+ in the cytosol. MAR07088 (EC 1.14.14.1), encoded by CYP3A43 or CYP3A5 or CYP2C18 or CYP1B1 or CYP2C9 or CYP2C8 or CYP1A1 or CYP3A4 or CYP3A7 or CYP2C19 or CYP3A7-CYP3A51P. Closed in the default model.
- 2,2-dichloroacetaldehyde + H2O => 2,2-dichloro-1,1-ethanediol in the cytosol. MAR07090, no gene assigned. Closed in the default model.
- 1,2-dibromoethane + NADPH + O2 => 2-bromoacetaldehyde + H2O + hydrobromic acid + NADP+ in the cytosol. MAR07099 (EC 1.14.14.1), encoded by CYP2E1. Closed in the default model.
- PAPS + PNP => 4-nitrophenyl-sulfate + H+ + PAP in the cytosol. MAR07688 (EC 2.8.2.1), encoded by SULT1A1 or SULT1A2 or SULT1A4 or SULT1A3. Closed in the default model.
- debrisoquin + H+ + NADPH + O2 => 4-hydroxy-debrisoquine + H2O + NADP+ in the cytosol. MAR08032 (EC 1.14.13.-), encoded by CYP2C9 or CYP2C19.
- H+ + NADPH + O2 + PNP => 4-nitrocatechol + H2O + NADP+ in the cytosol. MAR08034 (EC 1.14.13.-), encoded by CYP2E1. Closed in the default model.
- H+ + lauric acid + NADPH + O2 => 12-hydroxydodecanoic acid + H2O + NADP+ in the cytosol. MAR08036 (EC 1.14.15.3), encoded by CYP4A22 or CYP4A11.
- H+ + myristic acid + NADPH + O2 => 14-hydroxytetradecanoic acid + H2O + NADP+ in the cytosol. MAR08037 (EC 1.14.15.3), encoded by CYP4A22 or CYP4A11. Closed in the default model.
- H+ + NADPH + O2 + palmitate => 16-hydroxyhexadecanoic acid + H2O + NADP+ in the cytosol. MAR08038 (EC 1.14.15.3), encoded by CYP4A22 or CYP4A11.
- coumarin + H+ + NADPH + O2 => H2O + NADP+ + umbelliferone in the cytosol. MAR08040 (EC 1.14.14.1), encoded by CYP2A13 or CYP2A7 or CYP2A6. Closed in the default model.
- antipyrine + H+ + NADPH + 0.5 O2 => edaravone + methanol + NADP+ in the cytosol. MAR08043 (EC 1.14.14.1), encoded by CYP2C18.
- H+ + NADPH + O2 + omeprazole => 5-hydroxy-omeprazole + H2O + NADP+ in the cytosol. MAR08046 (EC 1.14.13.-), encoded by CYP2C19.
- H+ + NADPH + O2 + paclitaxel => 6-hydroxypaclitaxel + H2O + NADP+ in the cytosol. MAR08049 (EC 1.14.14.1), encoded by CYP2C8. Closed in the default model.
- H+ + NADPH + O2 + tolbutamide => 4-hydroxy-tolbutamide + H2O + NADP+ in the cytosol. MAR08052 (EC 1.14.13.-), encoded by CYP2C9. Closed in the default model.
- H+ + NADPH + nifedipine + O2 => H2O + hydroxy-nifedipine + NADP+ in the cytosol. MAR08055 (EC 1.14.13.32), encoded by CYP3A4. Closed in the default model.
- ebastine + H+ + NADPH + O2 => H2O + hydroxylated-ebastine + NADP+ in the endoplasmic reticulum. MAR08059 (EC 1.14.14.1), encoded by CYP4F12. Closed in the default model.
- H+ + limonene + NADPH + O2 => (-)-trans-carveol + H2O + NADP+ in the cytosol. MAR08596 (EC 1.14.13.80), encoded by CYP2C9 or CYP2C19.
- H+ + limonene + NADPH + O2 => H2O + NADP+ + perillyl alcohol in the cytosol. MAR08598, encoded by CYP2C9 or CYP2C19. Closed in the default model.
- (+)-alpha-pinene + H+ + NADPH + O2 => alpha-pinene-oxide + H2O + NADP+ in the cytosol. MAR08601, encoded by CYP2C9 or CYP2C19. Closed in the default model.
- 4-nitrophenyl-phosphate + H2O => Pi + PNP in the extracellular. MAR09569 (EC 3.1.3.1, 3.1.3.2, 3.1.3.41), encoded by ALDH3B1 or ACP3 or ACP5 or ACP2 or ACP4 or ACP1 or PXYLP1 or ALPL or ACP6 or ALPP or ALPG or ALPI or ALDH1A3. PMID 11797369, 1730777, 388794. Closed in the default model.
Boundary reactions, extracellular, closed by default: lovastatin-hydroxyacid form; pitavastatin-M13.

Genes: CYP3A43, CYP3A5, CYP2C18, CYP1B1, CYP2C9, CYP2C8, CYP1A1, CYP3A4, CYP3A7, CYP2C19, CYP3A7-CYP3A51P, MGST1, GSTO2, GSTP1, MGST2, GSTT2, GSTM1, GSTM5, GSTM3, MGST3, GSTO1, GSTM4, GSTA4, GSTA3, GSTA5, GSTK1, GSTM2, GSTA1, GSTA2, EPHX1, DHDH, AKR1C2, AKR1C1, AKR1C3, AKR1C4, CYP1A2, AKR7A2, AKR7A3, ALDH3B1, ALDH3A1, ALDH3B2, ALDH1A3, ADHFE1, ADH6, ADH1A, ADH7, ADH1B, ADH5, ADH4, ADH1C, UGT2B10, UGT2A3, UGT2B28, UGT3A1, UGT2B4, UGT1A6, UGT3A2, UGT2B7, UGT2A1, UGT2B15, UGT2B17, UGT2B11, UGT1A5, UGT1A9, UGT1A1, UGT1A8, UGT1A10, UGT1A3, UGT1A7, UGT1A4, CYP2E1, SULT2A1, HSD11B1, CBR1, CBR3, CYP2D6, CYP2A13, CYP2A7, CYP2A6, GSTT2B, SULT1A1, SULT1A2, SULT1A4, SULT1A3, CYP4A22, CYP4A11, CYP4F12, ACP3, ACP5, ACP2, ACP4, ACP1, PXYLP1, ALPL, ACP6, ALPP, ALPG, ALPI